One subsystem of iECW_1372 (Elkiscoming/network-science), a genome-scale metabolic model of an organism or community that the file does not name: 199 reactions and 181 genes.

reaction | equation | compartment | EC | gene rule | PMID
3-hydroxycinnamate hydroxylase | O2 + H+ + NADH + 3-hydroxycinnamic acid → H2O + 2,3-dihydroxicinnamic acid + NAD+ | cytosol | 1.14.13.127 | mhpA [ECW_m0425] | -
2,3-dihydroxycinnamate 1,2-dioxygenase | O2 + 2,3-dihydroxicinnamic acid → 2-hydroxy-6-ketononatrienedioate + H+ | cytosol | 1.13.11.16 | mhpB [ECW_m0426] | -
2-hydroxy-6-ketononotrienedioate hydrolase | 2-hydroxy-6-ketononatrienedioate + H2O → Fumarate + H+ + 2-Oxopent-4-enoate | cytosol | 3.7.1.14 | mhpC [ECW_m0427] | -
2-oxopent-4-enoate hydratase | H2O + 2-Oxopent-4-enoate → 4-Hydroxy-2-oxopentanoate | cytosol | 4.2.1.80 | mhpD [ECW_m0428] | -
4-hydroxy-2-oxopentanoate aldolase | 4-Hydroxy-2-oxopentanoate → Acetaldehyde + Pyruvate | cytosol | 4.1.2, 4.1.2.n4, 4.1.3.39 | mhpE [ECW_m0430] | -
Aldehyde dehydrogenase (acetaldehyde, NAD) | H2O + Acetaldehyde + NAD+ → 2 H+ + Acetate + NADH | cytosol | 1.2.1.3, 1.2.1.5 | puuC [ECW_m1396] | -
Aldehyde dehydrogenase (acetaldehyde, NADP) | H2O + NADP+ + Acetaldehyde → NADPH + 2 H+ + Acetate | cytosol | 1.2.1.-, 1.2.1.4, 1.2.1.5 | aldB [ECW_m3863] | -
2-dehydro-3-deoxy-6-phosphogalactonate aldolase | 2-Dehydro-3-deoxy-D-galactonate 6-phosphate ⇌ Pyruvate + Glyceraldehyde 3-phosphate | cytosol | 4.1.2.21, 4.1.2.55 | dgoA [ECW_m3992] | -
Tagatose-bisphosphate aldolase | D-Tagatose 1,6-biphosphate ⇌ Dihydroxyacetone phosphate + Glyceraldehyde 3-phosphate | cytosol | 4.1.2.40 | (kbaZ [ECW_m3400] and kbaY [ECW_m3407]) or (gatZ [ECW_m2296] and gatY [ECW_m2297]) | -
L-fuculose 1-phosphate aldolase | L-Fuculose 1-phosphate ⇌ Dihydroxyacetone phosphate + L-Lactaldehyde | cytosol | 4.1.2.17 | ygbL [ECW_m2940] or fucA [ECW_m3010] | -
Glycerol-3-phosphate dehydrogenase (NADP) | Glycerol 3-phosphate + NADP+ ⇌ NADPH + Dihydroxyacetone phosphate + H+ | cytosol | 1.1.1.94 | gpsA [ECW_m3887] | -
Rhamnulose-1-phosphate aldolase | L-Rhamnulose 1-phosphate ⇌ Dihydroxyacetone phosphate + L-Lactaldehyde | cytosol | 4.1.2.19 | rhaD [ECW_m4211] | -
Lactaldehyde dehydrogenase | H2O + L-Lactaldehyde + NAD+ → L-Lactate + 2 H+ + NADH | cytosol | 1.2.1.22 | aldA [ECW_m1544] | -
Lacaldehyde reductase (S-propane-1,2-diol forming) | NADH + H+ + L-Lactaldehyde ⇌ NAD+ + (S)-Propane-1,2-diol | cytosol | 1.1.1.77 | fucO [ECW_m3009] | -
Methylisocitrate lyase | Methylisocitrate ⇌ Pyruvate + Succinate | cytosol | 4.1.3.30 | prpB [ECW_m0410] | -
Propanoyl-CoA: succinate CoA-transferase | Succinate + Propanoyl-CoA → Succinyl-CoA + Propionate (n-C3:0) | cytosol | 2.8.3.1 | scpC [ECW_m3175] | -
Acetate-CoA ligase (ADP-forming) | ATP + Propionate (n-C3:0) + CoA → Propanoyl-CoA + ADP + Phosphate | cytosol | 6.2.1.13 | acs [ECW_m4435] | -
2-methylcitrate synthase | H2O + Propanoyl-CoA + Oxaloacetate → 2-Methylcitrate + CoA + H+ | cytosol | 2.3.3.5 | prpC [ECW_m0411] | -
2-methylcitrate dehydratase | 2-Methylcitrate → Cis-2-Methylaconitate + H2O | cytosol | 4.2.1.79 | prpD [ECW_m0412] | -
2-methylisocitrate dehydratase | H2O + Cis-2-Methylaconitate ⇌ Methylisocitrate | cytosol | 4.2.1.99 | acnB [ECW_m0115] | -
Phosphate acetyltransferase | Phosphate + Propanoyl-CoA → CoA + Propanoyl phosphate | cytosol | 2.3.1.222, 2.3.1.8 | pta [ECW_m2486] | -
Propionate kinase | ADP + Propanoyl phosphate ⇌ Propionate (n-C3:0) + ATP | cytosol | 2.7.2.15 | tdcD [ECW_m3384] | -
Methylmalonyl-CoA mutase | Succinyl-CoA → (S)-Methylmalonyl-CoA | cytosol | - | scpA [ECW_m3172] | -
Methylmalonyl-CoA decarboxylase | (S)-Methylmalonyl-CoA + H+ → CO2 + Propanoyl-CoA | cytosol | 4.1.1.41, 4.1.1.9 | scpB [ECW_m3174] | -
Methylmalonyl-CoA mutase | Succinyl-CoA → (R)-Methylmalonyl-CoA | cytosol | 5.4.99.2 | nanT [ECW_m3491] | -
3-(3-hydroxy-phenyl)propionate hydroxylase | O2 + 3-(3-hydroxy-phenyl)propionate + H+ + NADH → H2O + NAD+ + 3-(2,3-Dihydroxyphenyl)propanoate | cytosol | 1.14.13.127 | mhpA [ECW_m0425] | -
2,3-dihydroxypheylpropionate 1,2-dioxygenase | 3-(2,3-Dihydroxyphenyl)propanoate + O2 → 2-Hydroxy-6-oxonona-2,4-diene-1,9-dioate + H+ | cytosol | 1.13.11.16 | mhpB [ECW_m0426] | -
2-hydroxy-6-ketonona-2,4-dienedioic acid hydrolase | 2-Hydroxy-6-oxonona-2,4-diene-1,9-dioate + H2O → H+ + Succinate + 2-Oxopent-4-enoate | cytosol | 3.7.1.14 | mhpC [ECW_m0427] | -
Arabinose-5-phosphate isomerase | D-Ribulose 5-phosphate ⇌ D-Arabinose 5-phosphate | cytosol | 5.3.1.13 | kdsD [ECW_m3469] or gutQ [ECW_m2907] | -
Alpha-amylase | 1,4-alpha-D-glucan → Maltohexaose | cytosol | - | amyA [ECW_m2101] | -
Amylomaltase (maltohexaose) | Maltohexaose + Maltose → D-Glucose + Maltoheptaose | cytosol | 2.4.1.25 | malQ [ECW_m3674] | -
D-glucose O-acetyltransferase | D-Glucose + Acetyl-CoA ⇌ 6-Acetyl-D-glucose + CoA | cytosol | 2.3.1.79 | maa [ECW_m0531] | -
Xylose isomerase | D-Glucose ⇌ D-Fructose | cytosol | 5.3.1.5 | xylA [ECW_m3839] | -
Hexokinase (D-fructose:ATP) | ATP + D-Fructose → ADP + D-Fructose 6-phosphate + H+ | cytosol | 2.7.1.1, 2.7.1.4 | mak [ECW_m0464] | -
D-fructose 6-phosphate phosphatase | H2O + D-Fructose 6-phosphate → Phosphate + D-Fructose | cytosol | - | ybiV [ECW_m0880] | -
Mannitol-1-phosphate 5-dehydrogenase | D-Mannitol 1-phosphate + NAD+ ⇌ H+ + NADH + D-Fructose 6-phosphate | cytosol | 1.1.1.17 | mtlD [ECW_m3876] | -
Mannose-6-phosphate isomerase | D-Mannose 6-phosphate ⇌ D-Fructose 6-phosphate | cytosol | 5.3.1.8 | manA [ECW_m1778] | -
Sorbitol-6-phosphate dehydrogenase | NAD+ + D-Sorbitol 6-phosphate ⇌ H+ + NADH + D-Fructose 6-phosphate | cytosol | 1.1.1.140 | srlD [ECW_m2904] | -
Maltodextrin glucosidase (maltoheptaose) | H2O + Maltoheptaose → D-Glucose + Maltohexaose | cytosol | 3.2.1.20 | malZ [ECW_m0472] | -
Maltodextrin glucosidase (maltohexaose) | H2O + Maltohexaose → Maltopentaose + D-Glucose | cytosol | 3.2.1.20 | malZ [ECW_m0472] | -
Amylomaltase (maltopentaose) | Maltopentaose + Maltose → D-Glucose + Maltohexaose | cytosol | 2.4.1.25 | malQ [ECW_m3674] | -
Maltodextrin phosphorylase (maltohexaose) | Phosphate + Maltohexaose ⇌ Maltopentaose + D-Glucose 1-phosphate | cytosol | 2.4.1.1 | malP [ECW_m3675] | -
Maltodextrin phosphorylase (maltopentaose) | Maltopentaose + Phosphate ⇌ D-Glucose 1-phosphate + Maltotetraose | cytosol | 2.4.1.1 | malP [ECW_m3675] | -
Maltodextrin phosphorylase (maltoheptaose) | Phosphate + Maltoheptaose ⇌ Maltohexaose + D-Glucose 1-phosphate | cytosol | 2.4.1.1 | malP [ECW_m3675] | -
Phosphoglucomutase | D-Glucose 1-phosphate ⇌ D-Glucose 6-phosphate | cytosol | 5.4.2.2, 5.4.2.5, 5.4.2.8 | yqaB [ECW_m2889] or pgm [ECW_m0741] | -
Fructoselysine phosphate deglycase | H2O + Fructoselysine Phosphate ⇌ D-Glucose 6-phosphate + L-Lysine | cytosol | - | frlB [ECW_m3627] | -
Alpha,alpha-trehalose-phosphate synthase (UDP-forming) | D-Glucose 6-phosphate + UDPglucose → Alpha,alpha'-Trehalose 6-phosphate + UDP + H+ | cytosol | 2.4.1.15 | otsA [ECW_m2071] | -
Trehalose-6-phosphate hydrolase | Alpha,alpha'-Trehalose 6-phosphate + H2O → D-Glucose + D-Glucose 6-phosphate | cytosol | 3.2.1.122, 3.2.1.93 | treC [ECW_m4600] | -
Trehalose-phosphatase | Alpha,alpha'-Trehalose 6-phosphate + H2O → Trehalose + Phosphate | cytosol | 3.1.3.12 | otsB [ECW_m2072] | -
Alpha,alpha-trehalase | Trehalose + H2O → 2 D-Glucose | cytosol | 3.2.1.28 | treF [ECW_m3782] | -
UDPglucose--hexose-1-phosphate uridylyltransferase | UDPglucose + Alpha-D-Galactose 1-phosphate ⇌ UDPgalactose + D-Glucose 1-phosphate | cytosol | 2.7.7.12 | galT [ECW_m0813] | -
UDPglucose 4-epimerase | UDPglucose ⇌ UDPgalactose | cytosol | 5.1.3.2 | galE [ECW_m0814] | -
Amylomaltase (maltotetraose) | Maltose + Maltotetraose → Maltopentaose + D-Glucose | cytosol | 2.4.1.25 | malQ [ECW_m3674] | -
Maltodextrin glucosidase (maltopentaose) | Maltopentaose + H2O → D-Glucose + Maltotetraose | cytosol | 3.2.1.20, 3.2.1.74 | malZ [ECW_m0472] | -
Maltodextrin glucosidase (maltotetraose) | H2O + Maltotetraose → D-Glucose + Maltotriose | cytosol | - | malZ [ECW_m0472] | -
Amylomaltase (maltotriose) | Maltose + Maltotriose → D-Glucose + Maltotetraose | cytosol | 2.4.1.25 | malQ [ECW_m3674] | -
Maltodextrin glucosidase (maltotriose) | H2O + Maltotriose → D-Glucose + Maltose | cytosol | 3.2.1.20 | malZ [ECW_m0472] | -
Maltose O-acetyltransferase | Maltose + Acetyl-CoA ⇌ CoA + Acetyl-maltose | cytosol | 2.3.1.79 | maa [ECW_m0531] | -
Alpha-amylase (periplasm) | 1,4-alpha-D-glucan → Maltohexaose | periplasm | - | malS [ECW_m3845] | -
Arbutin 6-phosphate glucohydrolase | H2O + Arbutin 6-phosphate → D-Glucose 6-phosphate + Hydroquinone | cytosol | 3.2.1.86 | bglA [ECW_m3154] | -
N-acetylmuramate 6-phosphate hydrolase | N-acetylmuramate 6-phosphate + H2O → N-Acetyl-D-glucosamine 6-phosphate + D-Lactate | cytosol | 4.2.1.126 | murQ [ECW_m2656] | -
N-acetylglucosamine-6-phosphate deacetylase | N-Acetyl-D-glucosamine 6-phosphate + H2O → Acetate + D-Glucosamine 6-phosphate | cytosol | 3.5.1.25 | nagA [ECW_m0728] | -
Glucosamine-6-phosphate deaminase | D-Glucosamine 6-phosphate + H2O → Ammonium + D-Fructose 6-phosphate | cytosol | 3.5.99.6 | nagB [ECW_m0729] | -
N-acetylmannosamine 6-phosphate epimerase | N-Acetyl-D-mannosamine 6-phosphate ⇌ N-Acetyl-D-glucosamine 6-phosphate | cytosol | 5.1.3.9 | nanE [ECW_m3490] | -
N-Acetylneuraminate lyase | N-Acetylneuraminate → Pyruvate + N-Acetyl-D-mannosamine | cytosol | 4.1.3.3 | nanA [ECW_m3492] | -
N-acetyl-D-mannosamine kinase | N-Acetyl-D-mannosamine + ATP → N-Acetyl-D-mannosamine 6-phosphate + H+ + ADP | cytosol | 2.7.1.60 | nanK [ECW_m3489] | -
Adenosine hydrolase | H2O + Adenosine → Adenine + D-Ribose | cytosol | 3.2.2.1, 3.2.2.7, 3.2.2.8 | rihC [ECW_m0029] | -
Ribokinase | ATP + D-Ribose → H+ + Alpha-D-Ribose 5-phosphate + ADP | cytosol | 2.7.1.15 | None [rbsK] | -
Phosphopentomutase | Alpha-D-Ribose 1-phosphate ⇌ Alpha-D-Ribose 5-phosphate | cytosol | 5.4.2, 5.4.2.2, 5.4.2.7 | yhfW [ECW_m3635] or deoB [ECW_m4745] | -
Ribose 5-phosphate phosphatase | Alpha-D-Ribose 5-phosphate + H2O → Phosphate + D-Ribose | cytosol | - | ybiV [ECW_m0880] | -
Alcohol dehydrogenase (glycerol) | D-Glyceraldehyde + NADH + H+ ⇌ Glycerol + NAD+ | cytosol | 1.1.1.21, 1.1.1.72 | frmA [ECW_m0434] | -
Glycerol dehydrogenase | NAD+ + Glycerol → Dihydroxyacetone + NADH + H+ | cytosol | 1.1.1.6 | gldA [ECW_m4302] | -
Dihydroxyacetone phosphotransferase | Phosphoenolpyruvate + Dihydroxyacetone → Pyruvate + Dihydroxyacetone phosphate | cytosol | 2.7.1.121 | dhaK [ECW_m1286] and dhaL [ECW_m1285] and dhaM [ECW_m1284] and ptsH [ECW_m2644] and ptsI [ECW_m2645] | -
Glycerol kinase | Glycerol + ATP → H+ + Glycerol 3-phosphate + ADP | cytosol | 2.7.1.30 | glpK [ECW_m4278] | -
Glycerol-3-phosphatase | Glycerol 3-phosphate + H2O → Phosphate + Glycerol | cytosol | 3.1.3.2, 3.1.3.21 | ybiV [ECW_m0880] | -
Aldehyde dehydrogenase (phenylacetaldehyde, NAD) | H2O + NAD+ + Phenylacetaldehyde ⇌ Phenylacetic acid + 2 H+ + NADH | cytosol | 1.2.1.39, 1.2.1.5 | feaB [ECW_m1519] | -
Phenylacetate-CoA ligase | ATP + Phenylacetic acid + CoA → Diphosphate + Phenylacetyl-CoA + AMP | cytosol | 6.2.1.30 | paaF [ECW_m1532] | -
Ring 1,2-phenylacetyl-CoA epoxidase (NADPH) | O2 + NADPH + Phenylacetyl-CoA + H+ → H2O + NADP+ + Ring 1,2-epoxyphenylacetyl-CoA | cytosol | - | paaG [ECW_m1522] and paaH [ECW_m1523] and paaI [ECW_m1524] and paaJ [ECW_m1525] and paaK [ECW_m1526] | -
Ring 1,2-epoxyphenylacetyl-CoA isomerase (oxepin-CoA forming) | Ring 1,2-epoxyphenylacetyl-CoA ⇌ 2-oxepin-2(3H)-ylideneacetyl-CoA | cytosol | - | paaB [ECW_m1528] | -
Oxepin-CoA hydrolase/ 3-oxo-5,6-dehydrosuberyl-CoA semialdehyde dehydrogenase (NADP+) | 2 H2O + NADP+ + 2-oxepin-2(3H)-ylideneacetyl-CoA → NADPH + 3-oxo-5,6-dehydrosuberyl-CoA + 2 H+ | cytosol | - | paaN [ECW_m1521] | -
3-oxo-5,6-dehydrosuberyl-CoA thiolase | 3-oxo-5,6-dehydrosuberyl-CoA + CoA → 2,3-dehydroadipyl-CoA + Acetyl-CoA | cytosol | 2.3.1.223 | paaB [ECW_m1528] and paaE [ECW_m1531] | -
2,3-dehydroadipyl-CoA hydratase | H2O + 2,3-dehydroadipyl-CoA ⇌ (3S)-3-Hydroxyadipyl-CoA | cytosol | 4.2.1.17 | paaA [ECW_m1527] | -
3-hydroxyadipyl-CoA dehydrogenase (NAD+) | (3S)-3-Hydroxyadipyl-CoA + NAD+ ⇌ NADH + 3-Oxoadipyl-CoA + H+ | cytosol | 1.1.1.157, 1.1.1.35 | paaC [ECW_m1529] | -
3-oxoadipyl-CoA thiolase | CoA + 3-Oxoadipyl-CoA → Succinyl-CoA + Acetyl-CoA | cytosol | 2.3.1.16, 2.3.1.174 | paaE [ECW_m1531] | -
Aldehyde dehydrogenase (propanal, NADP) | H2O + NADP+ + Propanal → NADPH + Propionate (n-C3:0) + 2 H+ | cytosol | - | aldB [ECW_m3863] | -
Aldehyde dehydrogenase (butanal, NAD) | H2O + Butanal + NAD+ → Butyrate (n-C4:0) + 2 H+ + NADH | cytosol | - | - | -
Allantoate amidohydrolase | Allantoate + 2 H2O + 2 H+ → (-)-Ureidoglycolate + CO2 + 2 Ammonium | cytosol | 3.5.3.9 | allC [ECW_m0587] | -
Ureidoglycolate dehydrogenase | (-)-Ureidoglycolate + NAD+ → NADH + Oxalureate + H+ | cytosol | 1.1.1.154, 1.1.1.350 | allD [ECW_m0588] | -
Altronate hydrolase | D-Altronate → H2O + 2-Dehydro-3-deoxy-D-gluconate | cytosol | 4.2.1.7 | uxaA [ECW_m3358] | -
2-dehydro-3-deoxygluconokinase | 2-Dehydro-3-deoxy-D-gluconate + ATP → ADP + H+ + 2-Dehydro-3-deoxy-D-gluconate 6-phosphate | cytosol | 2.7.1.178, 2.7.1.45 | kdgK [ECW_m3789] | -
L-arabinose isomerase | L-Arabinose ⇌ L-Ribulose | cytosol | 5.3.1.4, 5.3.1.5 | araA [ECW_m0060] | -
L-ribulokinase (L-ribulose) | L-Ribulose + ATP → H+ + L-Ribulose 5-phosphate + ADP | cytosol | 2.7.1.16 | araB [ECW_m0061] | -
L-ribulose-phosphate 4-epimerase | L-Ribulose 5-phosphate ⇌ D-Xylulose 5-phosphate | cytosol | 5.1.3.4 | ulaF [ECW_m4560] or sgbE [ECW_m3857] or araD [ECW_m0059] | -
L-ascorbate 6-phosphate lactonase | L-ascorbate-6-phosphate + H2O → 3-keto-L-gulonate-6-phosphate + H+ | cytosol | 3.1.1, 3.1.1.- | ulaG [ECW_m4554] | -
3-keto-L-gulonate 6-phosphate decarboxylase | 3-keto-L-gulonate-6-phosphate + H+ → L-Xylulose 5-phosphate + CO2 | cytosol | 4.1.1.85 | ulaD [ECW_m4558] or sgbH [ECW_m3855] | -
L-xylulose 5-phosphate 3-epimerase | L-Xylulose 5-phosphate → L-Ribulose 5-phosphate | cytosol | 5.-.-.-, 5.1.3.22 | ulaE [ECW_m4559] | -
Cinnamate dioxygenase | O2 + Trans-Cinnamate + H+ + NADH → Cis-3-(3-carboxyethenyl)-3,5-cyclohexadiene-1,2-diol + NAD+ | cytosol | 1.14.12.19 | hcaE [ECW_m2764] and hcaF [ECW_m2765] and hcaC [ECW_m2766] and hcaD [ECW_m2768] | -
2,3-dihydroxycinnamate dehydrogenase | Cis-3-(3-carboxyethenyl)-3,5-cyclohexadiene-1,2-diol + NAD+ → 2,3-dihydroxicinnamic acid + NADH + H+ | cytosol | 1.3.1.87 | hcaB [ECW_m2767] | -
Cytidine hydrolase | Cytidine + H2O → Cytosine + D-Ribose | cytosol | 3.2.2.3, 3.2.2.8 | rihB [ECW_m2363] or rihA [ECW_m0705] or rihC [ECW_m0029] | -
2,3-diaminopropionate amonnia lyase | H2O + 2,3-diaminopropionate → Pyruvate + 2 Ammonium | cytosol | 4.3.1.15 | ygeX [ECW_m3124] | -
Diacetylchitobiose-6-phosphate hydrolase | H2O + Diacetylchitobiose-6-phosphate → N-Acetyl-D-glucosamine + N-Acetyl-D-glucosamine 6-phosphate | cytosol | - | chbF [ECW_m1903] | -
Dihydropteridine reductase | 6,7-Dihydropteridine + NADPH + 3 H+ → 5,6,7,8-tetrahydropteridine + NADP+ | cytosol | 1.5.1.34 | nfsB [ECW_m0630] | - Closed in the default model.
Dihydropteridine reductase (NADH) | 6,7-Dihydropteridine + NADH + 3 H+ → 5,6,7,8-tetrahydropteridine + NAD+ | cytosol | 1.5.1.34 | nfsB [ECW_m0630] | - Closed in the default model.
2,5-diketo-D-gluconate reductase | 2,5-diketo-D-gluconate + NADPH + H+ → NADP+ + 2-Dehydro-L-gulonate | cytosol | - | dkgB [ECW_m0204] or dkgA [ECW_m3283] | -
2-Dehydro-L-gulonate reductase to gluconate (NADH) | NADH + H+ + 2-Dehydro-L-gulonate → D-Gluconate + NAD+ | cytosol | - | ghrB [ECW_m3825] | -
5-dehydro-D-gluconate reductase | 5-Dehydro-D-gluconate + NADPH + H+ ⇌ D-Gluconate + NADP+ | cytosol | 1.1.1, 1.1.1.69 | idnO [ECW_m4626] | -
Gluconokinase | D-Gluconate + ATP → 6-Phospho-D-gluconate + H+ + ADP | cytosol | 2.7.1.12 | idnK [ECW_m4628] or gntK [ECW_m3696] | -
2-Dehydro-L-gulonate reductase to gluconate (NADPH) | NADPH + H+ + 2-Dehydro-L-gulonate → D-Gluconate + NADP+ | cytosol | - | ghrB [ECW_m3825] | -
2-dehydro-L-gulonate reductase (NADH) | NADH + H+ + 2-Dehydro-L-gulonate → L-Idonate + NAD+ | cytosol | - | ghrB [ECW_m3825] | -
L-idonate 5-dehydrogenase | NADH + 5-Dehydro-D-gluconate + H+ ⇌ L-Idonate + NAD+ | cytosol | 1.1.1.264, 1.1.1.366 | idnD [ECW_m4627] | -
2-dehydro-L-gulonate reductase (NADPH) | NADPH + H+ + 2-Dehydro-L-gulonate → L-Idonate + NADP+ | cytosol | - | ghrB [ECW_m3825] | -
2,5-diketo-D-gluconate reductase (NADH) | 2,5-diketo-D-gluconate + NADH + H+ → 5-Dehydro-D-gluconate + NAD+ | cytosol | - | ghrB [ECW_m3825] | -
L-indonate 5-dehydrogenase (NADP) | 5-Dehydro-D-gluconate + NADPH + H+ → L-Idonate + NADP+ | cytosol | 1.1.1.264 | idnD [ECW_m4627] | -
2,5-diketo-D-gluconate reductase (NADPH) | NADPH + 2,5-diketo-D-gluconate + H+ → NADP+ + 5-Dehydro-D-gluconate | cytosol | 1.1.1, 1.1.1.215 | ghrB [ECW_m3825] | -
2,3 dioxo-L-gulonate reductase | NADH + 2,3-Dioxo-L-gulonate + H+ → NAD+ + 3-Dehydro-L-gulonate | cytosol | 1.1.1.130 | yiaK [ECW_m3849] | -
3-keto-L-gulonate kinase | 3-Dehydro-L-gulonate + ATP → ADP + 3-keto-L-gulonate-6-phosphate + H+ | cytosol | 2.7.1.53 | lyxK [ECW_m3854] | -
D(-)-tartrate dehydratase | D-tartrate → H2O + Oxaloacetate | cytosol | 4.2.1.81 | fumA [ECW_m1777] | -
L-fucose isomerase | L-Fucose ⇌ L-fuculose | cytosol | 5.3.1.3 | fucI [ECW_m3012] | -
L-fuculokinase | ATP + L-fuculose → L-Fuculose 1-phosphate + ADP + H+ | cytosol | 2.7.1.51 | fucK [ECW_m3013] | -
Fructose-1-phosphate kinase | D-Fructose 1-phosphate + ATP → ADP + H+ + D-Fructose 1,6-bisphosphate | cytosol | 2.7.1.56 | fruK [ECW_m2369] | -
Fructoselysine 3-epimerase | Psicoselysine ⇌ Fructoselysine | cytosol | - | frlC [ECW_m3628] | -
Fructoselysine Kinase | Fructoselysine + ATP → Fructoselysine Phosphate + ADP + H+ | cytosol | - | frlD [ECW_m3629] | -
Glycerol-2-phosphate phosphatase | H2O + Glycerol 2-phosphate → Phosphate + Glycerol | cytosol | 3.1.3.19 | suhB [ECW_m2759] | -
Glycerol 2-phosphate phosphatase (periplasmic) | H2O + Glycerol 2-phosphate → Phosphate + Glycerol | periplasm | 3.1.3.19 | aphA [ECW_m4420] | -
Galactarate dehydratase | D-Galactarate → H2O + 5-Dehydro-4-deoxy-D-glucarate | cytosol | 4.2.1.42 | garD [ECW_m3396] | -
5-dehydro-4-deoxyglucarate aldolase | 5-Dehydro-4-deoxy-D-glucarate → Pyruvate + 2-Hydroxy-3-oxopropanoate | cytosol | 4.1.2.20 | garL [ECW_m3394] | -
Hydroxypyruvate isomerase | Hydroxypyruvate ⇌ 2-Hydroxy-3-oxopropanoate | cytosol | 5.3.1.22 | hyi [ECW_m0580] | -
Tartronate semialdehyde reductase | NADH + H+ + 2-Hydroxy-3-oxopropanoate ⇌ (R)-Glycerate + NAD+ | cytosol | 1.1.1, 1.1.1.60 | glxR [ECW_m0581] or garR [ECW_m3393] | -
L-galactonate oxidoreductase | L-Galactonate + NAD+ → NADH + D-Tagaturonate + H+ | cytosol | 1.1.1. | yjjN [ECW_m4718] | -
Glucuronate isomerase (D-galacturonate) | D-Galacturonate ⇌ D-Tagaturonate | cytosol | 5.3.1.12 | uxaC [ECW_m3359] | -
Tagaturonate reductase | D-Altronate + NAD+ ⇌ NADH + D-Tagaturonate + H+ | cytosol | 1.1.1.58 | uxaB [ECW_m1650] | -
Galactonate dehydratase | D-Galactonate → H2O + 2-Dehydro-3-deoxy-D-galactonate | cytosol | 4.2.1.140, 4.2.1.6 | dgoD [ECW_m3991] | -
2-dehydro-3-deoxygalactonokinase | ATP + 2-Dehydro-3-deoxy-D-galactonate → H+ + 2-Dehydro-3-deoxy-D-galactonate 6-phosphate + ADP | cytosol | 2.7.1.178, 2.7.1.58 | dgoK [ECW_m3993] | -
Aldose-1-epimerase | Beta D-Galactose → D-Galactose | periplasm | 5.1.3.3 | galM [ECW_m0811] | -
A-galactosidase (melibiose) | H2O + Melibiose → D-Glucose + D-Galactose | cytosol | 3.2.1.22 | melA [ECW_m4479] | -
Galactokinase | D-Galactose + ATP ⇌ H+ + ADP + Alpha-D-Galactose 1-phosphate | cytosol | 2.7.1.6 | wcaK [ECW_m2202] or galK [ECW_m0812] | -
Glucarate dehydratase | D-Glucarate → H2O + 5-Dehydro-4-deoxy-D-glucarate | cytosol | 4.2.1.40 | gudX [ECW_m2997] or gudD [ECW_m2996] | -
Galactitol-1-phosphate dehydrogenase | Galactitol 1-phosphate + NAD+ ⇌ NADH + D-Tagatose 6-phosphate + H+ | cytosol | 1.1.1.251, 1.1.1. | gatD [ECW_m2292] | -
Phosphofructokinase | D-Tagatose 6-phosphate + ATP → D-Tagatose 1,6-biphosphate + ADP + H+ | cytosol | 2.7.1.11, 2.7.1.144, 2.7.1.56 | pfkA [ECW_m4268] | -
Glucuronate isomerase (D-glucuronate) | D-Glucuronate ⇌ D-Fructuronate | cytosol | 5.3.1.12 | uxaC [ECW_m3359] | -
Mannonate oxidoreductase | D-Mannonate + NAD+ ⇌ H+ + NADH + D-Fructuronate | cytosol | 1.1.1.57 | uxuB [ECW_m4680] | -
Hydroxypyruvate reductase (NADH) | Hydroxypyruvate + NADH + H+ → (R)-Glycerate + NAD+ | cytosol | 1.1.1.26, 1.1.1.29, 1.1.1.81 | ghrA [ECW_m1141] or ghrB [ECW_m3825] | -
Hydroxypyruvate reductase (NADPH) | Hydroxypyruvate + H+ + NADPH → NADP+ + (R)-Glycerate | cytosol | 1.1.1, 1.1.1.79, 1.1.1.81 | ghrA [ECW_m1141] or ghrB [ECW_m3825] | -
B-galactosidase | Lactose + H2O → D-Glucose + D-Galactose | cytosol | 3.2.1.108, 3.2.1.23 | lacZ [ECW_m0422] | -
B-galactosidase | H2O + Lactose → D-Galactose + D-Glucose | periplasm | 3.2.1.108, 3.2.1.23 | bglX [ECW_m2334] | -
Lyxose isomerase | L-Lyxose → L-Xylulose | cytosol | 5.3.1.- | rhaA [ECW_m4212] | -
L-xylulokinase | L-Xylulose + ATP → L-Xylulose 5-phosphate + H+ + ADP | cytosol | 2.7.1.53 | araB [ECW_m0061] or lyxK [ECW_m3854] | -
Malate decarboxylating oxidoreductase (decarboxylating) | D-Malate + NAD+ → Pyruvate + CO2 + NADH | cytosol | 1.1.1.83 | yeaU [ECW_m1969] | -
2-O-alpha-mannosyl-6-phosphate-D-glycerate hydrolase | H2O + 2(alpha-D-Mannosyl-6-phosphate)-D-glycerate → D-Mannose 6-phosphate + (R)-Glycerate | cytosol | 3.2.1.170 | mngB [ECW_m0786] | -
Mannose 6-phosphate phosphatase | H2O + D-Mannose 6-phosphate → Phosphate + D-Mannose | cytosol | - | ybiV [ECW_m0880] | -
Hexokinase (D-mannose:ATP) | ATP + D-Mannose → D-Mannose 6-phosphate + H+ + ADP | cytosol | 2.7.1.1, 2.7.1.7 | - | -
Phosphomannomutase | D-Mannose 1-phosphate ⇌ D-Mannose 6-phosphate | cytosol | 5.4.2.8 | cpsG [ECW_m2205] | -
D-mannonate hydrolyase | D-Mannonate → H2O + 2-Dehydro-3-deoxy-D-gluconate | cytosol | 4.2.1.8 | uxuA [ECW_m4679] | -
2-Oxobutanoate formate lyase | 2-Oxobutanoate + CoA → Formate + Propanoyl-CoA | cytosol | 2.3.1, 2.3.1.54 | ((pflA [ECW_m1012] and pflB [ECW_m1013]) and yfiD [ECW_m2808]) or (pflA [ECW_m1012] and pflB [ECW_m1013]) or (pflA [ECW_m1012] and tdcE [ECW_m3383]) | -
Formyl-CoA Transferase | Oxalate + Formyl-CoA ⇌ Oxalyl-CoA + Formate | cytosol | 2.8.3.16 | frc [ECW_m2607] | -
Oxalyl-CoA decarboxylase | Oxalyl-CoA + H+ → CO2 + Formyl-CoA | cytosol | 4.1.1.8 | oxc [ECW_m2606] | -
Phosphoglycolate phosphatase | 2-Phosphoglycolate + H2O → Glycolate + Phosphate | cytosol | 3.1.3.18 | gph [ECW_m3640] | -
Glycolate oxidase | Glycolate + Ubiquinone-8 → Ubiquinol-8 + Glyoxylate | cytosol | - | glcD [ECW_m3246] and glcF [ECW_m3244] and glcE [ECW_m3245] | -
Glycolate oxidase | Menaquinone 8 + Glycolate → Glyoxylate + Menaquinol 8 | cytosol | - | glcD [ECW_m3246] and glcF [ECW_m3244] and glcE [ECW_m3245] | -
Glycolate oxidase | Glycolate + 2-Demethylmenaquinone 8 → Glyoxylate + 2-Demethylmenaquinol 8 | cytosol | - | glcD [ECW_m3246] and glcF [ECW_m3244] and glcE [ECW_m3245] | -
Phytase (periplasm) | 6 H2O + Myo-Inositol hexakisphosphate → 6 Phosphate + Myo-Inositol | periplasm | - | appA [ECW_m1091] | -
Phosphopentomutase 2 (deoxyribose) | 2-Deoxy-D-ribose 1-phosphate ⇌ 2-Deoxy-D-ribose 5-phosphate | cytosol | 5.4.2.7 | deoB [ECW_m4745] | -
Deoxyribose-phosphate aldolase | 2-Deoxy-D-ribose 5-phosphate → Acetaldehyde + Glyceraldehyde 3-phosphate | cytosol | 4.1.2.4 | deoC [ECW_m4743] | -
Phenylpropanoate Dioxygenase | O2 + Phenylpropanoate + H+ + NADH → NAD+ + Cis-3-(3-carboxyethyl)-3,5-cyclohexadiene-1,2-diol | cytosol | 1.14.12.19 | hcaE [ECW_m2764] and hcaF [ECW_m2765] and hcaC [ECW_m2766] and hcaD [ECW_m2768] | -
2,3-dihydroxyphenylpropionate dehydrogenase | Cis-3-(3-carboxyethyl)-3,5-cyclohexadiene-1,2-diol + NAD+ → 3-(2,3-Dihydroxyphenyl)propanoate + NADH + H+ | cytosol | 1.3.1.87 | hcaB [ECW_m2767] | -
Ribose 1-phosphokinase | Alpha-D-Ribose 1-phosphate + ATP → H+ + D-Ribose 1,5-bisphosphate + ADP | cytosol | - | - | -
Ribose-1,5-bisphosphokinase | D-Ribose 1,5-bisphosphate + ATP → 5-Phospho-alpha-D-ribose 1-diphosphate + ADP | cytosol | 2.7.4.23 | phnN [ECW_m4455] | -
Ribose 5-phosphate phosphatase | H2O + Alpha-D-Ribose 5-phosphate → Phosphate + D-Ribose | periplasm | - | aphA [ECW_m4420] | -
L-rhamnose isomerase | L-Rhamnose ⇌ L-Rhamnulose | cytosol | 5.3.1.14 | rhaA [ECW_m4212] | -
Rhamnulokinase | L-Rhamnulose + ATP → L-Rhamnulose 1-phosphate + H+ + ADP | cytosol | 2.7.1.5 | rhaB [ECW_m4213] | -
L(+)-tartrate dehydratase | L-tartrate → H2O + Oxaloacetate | cytosol | 4.2.1.32 | ttdA [ECW_m3328] and ttdB [ECW_m3329] | -
Taurine dioxygenase | 2-Oxoglutarate + O2 + Taurine → Sulfite + Succinate + H+ + CO2 + Aminoacetaldehyde | cytosol | 1.14.11.17 | tauD [ECW_m0442] | -
Alpha,alpha-trehalase (periplasm) | Trehalose + H2O → 2 D-Glucose | periplasm | 3.2.1.28 | treA [ECW_m1283] | -
UDP-N-acetyl-D-galactosamine pyrophosphohydrolase (periplasm) | H2O + UDP-N-acetyl-D-galactosamine → UMP + N-Acetyl-D-galactosamine 1-phosphate + 2 H+ | periplasm | 3.6.1.45 | ushA [ECW_m0552] | -
N-acetyl-D-galactosamine 1-phosphatase (periplasm) | H2O + N-Acetyl-D-galactosamine 1-phosphate → Phosphate + N-Acetyl-D-galactosamine | periplasm | 3.1.3.10 | - | -
UDP-N-acetyl-D-glucosamine pyrophosphohydrolase (periplasm) | H2O + UDP-N-acetyl-D-glucosamine → UMP + N-Acetyl-D-glucosamine 1-phosphate + 2 H+ | periplasm | 3.6.1.45 | ushA [ECW_m0552] | -
N-acetyl-D-glucosamine 1-phosphatase (periplasm) | H2O + N-Acetyl-D-glucosamine 1-phosphate → Phosphate + N-Acetyl-D-glucosamine | periplasm | 3.1.3.10 | - | -
UDPgalactose pyrophosphohydrolase | H2O + UDPgalactose → UMP + 2 H+ + Alpha-D-Galactose 1-phosphate | periplasm | 3.6.1.45 | ushA [ECW_m0552] | -
D-galactose 1-phosphatase | H2O + Alpha-D-Galactose 1-phosphate → Phosphate + D-Galactose | periplasm | 3.1.3.94 | agp [ECW_m1112] | -
UDPglucose pyrophosphohydrolase | H2O + UDPglucose → UMP + D-Glucose 1-phosphate + 2 H+ | periplasm | 3.6.1.45, 3.6.1.8, 3.6.1.9 | ushA [ECW_m0552] | -
UDP-D-glucuronate pyrophosphohydrolase (periplasm) | H2O + UDP-D-glucuronate → D-Glucuronate 1-phosphate + UMP + 2 H+ | periplasm | - | ushA [ECW_m0552] | -
Glucuronate 1-phosphate phosphatase (periplasm) | H2O + D-Glucuronate 1-phosphate → Phosphate + D-Glucuronate | periplasm | - | - | -
Uridine hydrolase | Uridine + H2O → D-Ribose + Uracil | cytosol | 3.2.2.3 | rihB [ECW_m2363] or rihA [ECW_m0705] or rihC [ECW_m0029] | -
Xylose isomerase | D-Xylose ⇌ D-Xylulose | cytosol | 5.3.1.5 | xylA [ECW_m3839] | -
Xylulokinase | D-Xylulose + ATP → D-Xylulose 5-phosphate + H+ + ADP | cytosol | 2.7.1.17 | araB [ECW_m0061] or xylB [ECW_m3838] | -
D Tagatose 1 phosphate kinase | D-Tagatose-1-phosphate + ATP → D-Tagatose 1,6-biphosphate + H+ + ADP | cytosol | - | pfkB [ECW_m1892] | -
Chitobiose-6-phosphate hydrolase | H2O + Chitobiose-6-phosphate → N-Acetyl-D-glucosamine + N-Acetyl-D-glucosamine 6-phosphate | cytosol | - | trxB [ECW_m0998] | - Closed in the default model.
2hh24dd hydratase | H2O + 2-Hydroxyhepta-2-4-dienedioate → 2,4-Dihydroxyhept-2-enedioate | cytosol | - | yegU [ECW_m2300] | -
2hh24dd hydratase | H2O + 2-Hydroxyhepta-2-4-dienedioate ⇌ 2,4-Dihydroxyhept-2-enedioate | cytosol | - | yegU [ECW_m2300] | -
Sucrose hydrolyzing enzyme | H2O + Sucrose → D-Glucose + D-Fructose | cytosol | 2.4.1.10, 2.4.1.4, 2.4.1.9 | cobU [ECW_m2165] | -
Salicin hydrolase | H2O + Salicin → D-Glucose + 2-(Hydroxymethyl)phenol | cytosol | 3.2.1.21 | bcgA [ECW_m1662] | -
Cellobiose hydrolase | Cellobiose 6 phosphate → D-Glucose + D-Glucose 6-phosphate | cytosol | 3.2.1.86 | bcgA [ECW_m1662] | -
Cellobiose hydrolase | Cellobiose → 2 D-Glucose | cytosol | 3.2.1.21, 3.2.1.74 | bcgA [ECW_m1662] | -
L-fucose isomerase | D Arabinose ⇌ D-Ribulose | cytosol | 5.3.1.3 | mutS [ECW_m2935] | -
Galactosamine-6-phosphate isomerase | N Acetyl D galactosamine 6 phosphate → D-Tagatose 6-phosphate | cytosol | - | agaI [ECW_m3411] | -
Gamma-glutamyl-gamma aminobutyric acid dehydrogenase | H2O + NADP+ + Gamma-glutamyl-gamma-butyraldehyde ⇌ NADPH + Gamma-glutamyl-gamma aminobutyric acid + 2 H+ | cytosol | 1.2.1.- | puuC [ECW_m1396] | -
Gamma-glutamyl-gamma-aminobutyric acid hydrolase | Gamma-glutamyl-gamma aminobutyric acid + H2O → L-Glutamate + 4-Aminobutanoate | cytosol | 3.5.1.94 | puuB [ECW_m1394] | -
Gamma glutamyl putrescine synthase | ATP + L-Glutamate + Putrescine → Gamma-glutamyl-putrescine + H+ + ADP + Phosphate | cytosol | 6.3.1.11 | puuA [ECW_m1393] | -
Gamma glutamyl putrescine oxidase | O2 + H2O + Gamma-glutamyl-putrescine → Hydrogen peroxide + Ammonium + Gamma-glutamyl-gamma-butyraldehyde | cytosol | - | puuD [ECW_m1397] | -

Genes: ghrB, mhpA, lyxK, paaE, idnO, kdsD, gutQ, amyA, malS, bglA, acs, murQ, nanA, rihC, nagA, frmA, feaB, puuC, aldB, allC, uxaA, malQ, nanE, nanK, araA, ulaG, hcaE, hcaF, hcaC, hcaD, rihB, rihA, ygeX, chbF, dgoK, kdgK, dgoA, paaA, dhaK, dhaL, dhaM, ptsH, ptsI, hcaB, mhpB, nfsB, dkgB, dkgA, yiaK, deoC, fumA, ybiV, fucI, fucK, ygbL, fucA, frc, fruK, frlB, frlC, frlD, suhB, aphA, gpsA, nagB, agp, garD, yjjN, dgoD, wcaK, galK, galM, melA, puuB, puuD, puuA, maa, garL, gudX, gudD, gatD, gldA, glcD, glcF, glcE, glpK, idnK, gntK, uxaC, paaC, mak, mhpC, mhpE, hyi, ghrA, idnD, ulaD, sgbH, lacZ, bglX, aldA, fucO, rhaA, mtlD, yeaU, manA, uxuB, mngB, prpD, prpB, prpC, acnB, malZ, malP, scpB, scpA, uxuA, pflA, pflB, yfiD, tdcE, mhpD, oxc, paaN, paaB, paaG, paaH, paaI, paaJ, paaK, paaF, pfkA, gph, yqaB, pgm, appA, cpsG, tdcD, scpC, yhfW, deoB, pta, phnN, None, araB, ulaF, sgbE, araD, rhaB, rhaD, srlD, uxaB, ttdA, ttdB, tauD, kbaZ, kbaY, gatZ, gatY, treC, otsB, otsA, treF, treA, glxR, garR, ushA, galE, galT, allD, ulaE, xylA, xylB, pfkB, trxB, yegU, cobU, bcgA, nanT, mutS, agaI

Subsystem: Alternate Carbon Metabolism